C5-Branched dibasic acid metabolism in Arabidopsis thaliana
Subsystem of Model Exported from COBRA Toolbox (emilpaulitz/PCM), a genome-scale metabolic model of Arabidopsis thaliana. It holds 4 reactions and 12 genes.

1. (2R,3S)-3-methylmalate:NAD+ oxidoreductase (R00994), EC 1.1.1.85
   NADH + CO2, carbon dioxide + 2 H+, proton + 2-Oxobutanoate ⇌ NAD+ + D-erythro-3-Methylmalate  (chloroplast)
   Genes: IMD1 or IMD3 or IMD2

2. (R)-2-methylmalate hydro-lyase (2-methylmaleate-forming) (R03896), EC 4.2.1.35
   (R)-2-Methylmalate → H2O, water + 2-Methylmaleate  (chloroplast)
   Genes: GRMZM5G840002_T02.CDS or GRMZM2G010044_T03.CDS or GRMZM2G370852_T01.CDS or GRMZM2G010044_T02.CDS or GRMZM2G370852_T03.CDS or GRMZM2G010044_T01.CDS or GRMZM2G010044_T04.CDS or GRMZM5G840002_T03.CDS or GRMZM5G840002_T01.CDS
   Note: Evidence and GPR from Uniprot or BRENDA

3. 2-methylmaleate hydratase; (R03898), EC 4.2.1.35
   H2O, water + 2-Methylmaleate → D-erythro-3-Methylmalate  (chloroplast)
   Genes: GRMZM5G840002_T02.CDS or GRMZM2G370852_T03.CDS or GRMZM2G010044_T01.CDS or GRMZM2G370852_T01.CDS or GRMZM5G840002_T03.CDS or GRMZM5G840002_T01.CDS
   Note: Evidence and GPR from Uniprot or BRENDA

4. rxn05109 (R07399), EC 2.3.3.21
   H2O, water + Pyruvate + [FA0705] CoA 2:0 [Acetyl coenzyme A] + H+, proton → CoA + (R)-2-Methylmalate  (chloroplast)
   Genes: unknown gene
   Note: Evidence and GPR from Uniprot or BRENDA